Escherichia_coli_O157:H7_str._Sakai_Metacyc (JunGeng/Microbiota-D3): C4 photosynthetic carbon assimilation cycle, NAD-ME type
Organism: Escherichia coli O157:H7 str. Sakai
6 reactions and 7 genes.

reaction | equation | compartment | EC | gene rule | PMID
carbonic anhydrase;carbonate dehydratase;beta-carbonic anhydrase | hydrogencarbonate + H+ <=> CO2 + H2O | system | 4.2.1.1 | cynT | 2433278
alanine aminotransferase;alanine:2-oxoglutarate aminotransferase;alanine transaminase;glutamatemdashpyruvate aminotransferase;L-alanine:2-oxoglutarate aminotransferase | 2-oxoglutarate + L-alanine <=> L-glutamate + pyruvate | system | 2.6.1.2 | alaA or alaC | -
aspartate aminotransferase;aspartate transaminase | 2-oxoglutarate + L-aspartate <=> L-glutamate + oxaloacetate | system | 2.6.1.1 | aspC | -
malate dehydrogenase;malate dehydrogenase (NAD-linked);malate dehydrogenase (NAD) | (S)-malate + NAD+ <=> NADH + oxaloacetate + H+ | system | 1.1.1.37 | mdh | -
malic enzyme (NAD);malate dehydrogenase;malate dehydrogenase, NAD-requiring;NAD+-dependent malate dehydrogenase | (S)-malate + NAD+ => CO2 + NADH + pyruvate | system | 1.1.1.38 | maeA | -
phosphoenolpyruvate carboxylase | hydrogencarbonate + phosphoenolpyruvate => oxaloacetate + phosphate | system | 4.1.1.31 | ppc | -